Thalassiosira pseudonana CCMP 1335, acclimated to 200 umol photons m-2 s-1 (jzavorskas/GCB_Diatom): Triacylglycerol biosynthesis (part 4 of 17)
Organism: Thalassiosira pseudonana
1503 reactions and 7 genes.

- Phosphatidylcholine(20:5(5Z,8Z,11Z,14Z,17Z)/18:3(6Z,9Z,12Z)) + 1,2-Diacyl-sn-glycerol(18:2(9Z,12Z)/20:5(5Z,8Z,11Z,14Z,17Z)) -> 1-20:5(5Z,8Z,11Z,14Z,17Z)-2-lysophosphatidylcholine + Triacylglycerol (18:2(9Z,12Z)/20:5(5Z,8Z,11Z,14Z,17Z)/18:3(6Z,9Z,12Z)) in the cytosol. Phospholipid: diacylglycerol acyltransferase (18:2(9Z,12Z)/20:5(5Z,8Z,11Z,14Z,17Z)/18:3(6Z,9Z,12Z)) (EC 2.3.1.158), encoded by G_Thaps3a_24413 [Thaps3a_24413]. KEGG: R05333
MNXR: MNXR85334
- Phosphatidylcholine(22:6(4Z,7Z,10Z,13Z,16Z,19Z)/18:3(6Z,9Z,12Z)) + 1,2-Diacyl-sn-glycerol(18:2(9Z,12Z)/20:5(5Z,8Z,11Z,14Z,17Z)) -> 1-22:6(4Z,7Z,10Z,13Z,16Z,19Z)-2-lysophosphatidylcholine + Triacylglycerol (18:2(9Z,12Z)/20:5(5Z,8Z,11Z,14Z,17Z)/18:3(6Z,9Z,12Z)) in the cytosol. Phospholipid: diacylglycerol acyltransferase (18:2(9Z,12Z)/20:5(5Z,8Z,11Z,14Z,17Z)/18:3(6Z,9Z,12Z)) (EC 2.3.1.158), encoded by G_Thaps3a_24413 [Thaps3a_24413]. KEGG: R05333
MNXR: MNXR85334
- 1,2-Diacyl-sn-glycerol(18:2(9Z,12Z)/20:5(5Z,8Z,11Z,14Z,17Z)) + Phosphatidylethanolamine(14:0/18:3(6Z,9Z,12Z)) -> 1-14:0-2-lysophosphatidylethanolamine + Triacylglycerol (18:2(9Z,12Z)/20:5(5Z,8Z,11Z,14Z,17Z)/18:3(6Z,9Z,12Z)) in the cytosol. Phospholipid: diacylglycerol acyltransferase (18:2(9Z,12Z)/20:5(5Z,8Z,11Z,14Z,17Z)/18:3(6Z,9Z,12Z)) (EC 2.3.1.158), encoded by G_Thaps3a_24413 [Thaps3a_24413]. KEGG: R05333
MNXR: MNXR85334
- 1,2-Diacyl-sn-glycerol(18:2(9Z,12Z)/20:5(5Z,8Z,11Z,14Z,17Z)) + Phosphatidylethanolamine(16:0/18:3(6Z,9Z,12Z)) -> 1-16:0-2-lysophosphatidylethanolamine + Triacylglycerol (18:2(9Z,12Z)/20:5(5Z,8Z,11Z,14Z,17Z)/18:3(6Z,9Z,12Z)) in the cytosol. Phospholipid: diacylglycerol acyltransferase (18:2(9Z,12Z)/20:5(5Z,8Z,11Z,14Z,17Z)/18:3(6Z,9Z,12Z)) (EC 2.3.1.158), encoded by G_Thaps3a_24413 [Thaps3a_24413]. KEGG: R05333
MNXR: MNXR85334
- 1,2-Diacyl-sn-glycerol(18:2(9Z,12Z)/20:5(5Z,8Z,11Z,14Z,17Z)) + Phosphatidylethanolamine(16:1(9Z)/18:3(6Z,9Z,12Z)) -> 1-16:1(9Z)-2-lysophosphatidylethanolamine + Triacylglycerol (18:2(9Z,12Z)/20:5(5Z,8Z,11Z,14Z,17Z)/18:3(6Z,9Z,12Z)) in the cytosol. Phospholipid: diacylglycerol acyltransferase (18:2(9Z,12Z)/20:5(5Z,8Z,11Z,14Z,17Z)/18:3(6Z,9Z,12Z)) (EC 2.3.1.158), encoded by G_Thaps3a_24413 [Thaps3a_24413]. KEGG: R05333
MNXR: MNXR85334
- 1,2-Diacyl-sn-glycerol(18:2(9Z,12Z)/20:5(5Z,8Z,11Z,14Z,17Z)) + Phosphatidylethanolamine(18:0/18:3(6Z,9Z,12Z)) -> 1-18:0-2-lysophosphatidylethanolamine + Triacylglycerol (18:2(9Z,12Z)/20:5(5Z,8Z,11Z,14Z,17Z)/18:3(6Z,9Z,12Z)) in the cytosol. Phospholipid: diacylglycerol acyltransferase (18:2(9Z,12Z)/20:5(5Z,8Z,11Z,14Z,17Z)/18:3(6Z,9Z,12Z)) (EC 2.3.1.158), encoded by G_Thaps3a_24413 [Thaps3a_24413]. KEGG: R05333
MNXR: MNXR85334
- 1,2-Diacyl-sn-glycerol(18:2(9Z,12Z)/20:5(5Z,8Z,11Z,14Z,17Z)) + Phosphatidylethanolamine(18:2(9Z,12Z)/18:3(6Z,9Z,12Z)) -> 1-18:2(9Z,12Z)-2-lysophosphatidylethanolamine + Triacylglycerol (18:2(9Z,12Z)/20:5(5Z,8Z,11Z,14Z,17Z)/18:3(6Z,9Z,12Z)) in the cytosol. Phospholipid: diacylglycerol acyltransferase (18:2(9Z,12Z)/20:5(5Z,8Z,11Z,14Z,17Z)/18:3(6Z,9Z,12Z)) (EC 2.3.1.158), encoded by G_Thaps3a_24413 [Thaps3a_24413]. KEGG: R05333
MNXR: MNXR85334
- 1,2-Diacyl-sn-glycerol(18:2(9Z,12Z)/20:5(5Z,8Z,11Z,14Z,17Z)) + Phosphatidylethanolamine(18:1(9Z)/18:3(6Z,9Z,12Z)) -> 1-18:1(9Z)-2-lysophosphatidylethanolamine + Triacylglycerol (18:2(9Z,12Z)/20:5(5Z,8Z,11Z,14Z,17Z)/18:3(6Z,9Z,12Z)) in the cytosol. Phospholipid: diacylglycerol acyltransferase (18:2(9Z,12Z)/20:5(5Z,8Z,11Z,14Z,17Z)/18:3(6Z,9Z,12Z)) (EC 2.3.1.158), encoded by G_Thaps3a_24413 [Thaps3a_24413]. KEGG: R05333
MNXR: MNXR85334
- 1,2-Diacyl-sn-glycerol(18:2(9Z,12Z)/20:5(5Z,8Z,11Z,14Z,17Z)) + Phosphatidylethanolamine(20:5(5Z,8Z,11Z,14Z,17Z)/18:3(6Z,9Z,12Z)) -> 1-20:5(5Z,8Z,11Z,14Z,17Z)-2-lysophosphatidylethanolamine + Triacylglycerol (18:2(9Z,12Z)/20:5(5Z,8Z,11Z,14Z,17Z)/18:3(6Z,9Z,12Z)) in the cytosol. Phospholipid: diacylglycerol acyltransferase (18:2(9Z,12Z)/20:5(5Z,8Z,11Z,14Z,17Z)/18:3(6Z,9Z,12Z)) (EC 2.3.1.158), encoded by G_Thaps3a_24413 [Thaps3a_24413]. KEGG: R05333
MNXR: MNXR85334
- 1,2-Diacyl-sn-glycerol(18:2(9Z,12Z)/20:5(5Z,8Z,11Z,14Z,17Z)) + Phosphatidylethanolamine(22:6(4Z,7Z,10Z,13Z,16Z,19Z)/18:3(6Z,9Z,12Z)) -> 1-22:6(4Z,7Z,10Z,13Z,16Z,19Z)-2-lysophosphatidylethanolamine + Triacylglycerol (18:2(9Z,12Z)/20:5(5Z,8Z,11Z,14Z,17Z)/18:3(6Z,9Z,12Z)) in the cytosol. Phospholipid: diacylglycerol acyltransferase (18:2(9Z,12Z)/20:5(5Z,8Z,11Z,14Z,17Z)/18:3(6Z,9Z,12Z)) (EC 2.3.1.158), encoded by G_Thaps3a_24413 [Thaps3a_24413]. KEGG: R05333
MNXR: MNXR85334
- 1,2-Diacyl-sn-glycerol(14:0/14:0) + Phosphatidylcholine(14:0/16:1(9Z)) -> 1-14:0-2-lysophosphatidylcholine + Triacylglycerol (14:0/14:0/16:1(9Z)) in the cytosol. Phospholipid: diacylglycerol acyltransferase (14:0/14:0/16:1(9Z)) (EC 2.3.1.158), encoded by G_Thaps3a_24413 [Thaps3a_24413]. KEGG: R05333
MNXR: MNXR85334
- 1,2-Diacyl-sn-glycerol(14:0/14:0) + Phosphatidylcholine(16:0/16:1(9Z)) -> 1-16:0-2-lysophosphatidylcholine + Triacylglycerol (14:0/14:0/16:1(9Z)) in the cytosol. Phospholipid: diacylglycerol acyltransferase (14:0/14:0/16:1(9Z)) (EC 2.3.1.158), encoded by G_Thaps3a_24413 [Thaps3a_24413]. KEGG: R05333
MNXR: MNXR85334
- 1,2-Diacyl-sn-glycerol(14:0/14:0) + Phosphatidylcholine(16:1(9Z)/16:1(9Z)) -> 1-16:1(9Z)-2-lysophosphatidylcholine + Triacylglycerol (14:0/14:0/16:1(9Z)) in the cytosol. Phospholipid: diacylglycerol acyltransferase (14:0/14:0/16:1(9Z)) (EC 2.3.1.158), encoded by G_Thaps3a_24413 [Thaps3a_24413]. KEGG: R05333
MNXR: MNXR85334
- 1,2-Diacyl-sn-glycerol(14:0/14:0) + Phosphatidylcholine(18:0/16:1(9Z)) -> 1-18:0-2-lysophosphatidylcholine + Triacylglycerol (14:0/14:0/16:1(9Z)) in the cytosol. Phospholipid: diacylglycerol acyltransferase (14:0/14:0/16:1(9Z)) (EC 2.3.1.158), encoded by G_Thaps3a_24413 [Thaps3a_24413]. KEGG: R05333
MNXR: MNXR85334
- 1,2-Diacyl-sn-glycerol(14:0/14:0) + Phosphatidylcholine(18:1(9Z)/16:1(9Z)) -> 1-18:1(9Z)-2-lysophosphatidylcholine + Triacylglycerol (14:0/14:0/16:1(9Z)) in the cytosol. Phospholipid: diacylglycerol acyltransferase (14:0/14:0/16:1(9Z)) (EC 2.3.1.158), encoded by G_Thaps3a_24413 [Thaps3a_24413]. KEGG: R05333
MNXR: MNXR85334
- 1,2-Diacyl-sn-glycerol(14:0/14:0) + Phosphatidylcholine(20:5(5Z,8Z,11Z,14Z,17Z)/16:1(9Z)) -> 1-20:5(5Z,8Z,11Z,14Z,17Z)-2-lysophosphatidylcholine + Triacylglycerol (14:0/14:0/16:1(9Z)) in the cytosol. Phospholipid: diacylglycerol acyltransferase (14:0/14:0/16:1(9Z)) (EC 2.3.1.158), encoded by G_Thaps3a_24413 [Thaps3a_24413]. KEGG: R05333
MNXR: MNXR85334
- 1,2-Diacyl-sn-glycerol(14:0/14:0) + Phosphatidylcholine(22:6(4Z,7Z,10Z,13Z,16Z,19Z)/16:1(9Z)) -> 1-22:6(4Z,7Z,10Z,13Z,16Z,19Z)-2-lysophosphatidylcholine + Triacylglycerol (14:0/14:0/16:1(9Z)) in the cytosol. Phospholipid: diacylglycerol acyltransferase (14:0/14:0/16:1(9Z)) (EC 2.3.1.158), encoded by G_Thaps3a_24413 [Thaps3a_24413]. KEGG: R05333
MNXR: MNXR85334
- 1,2-Diacyl-sn-glycerol(14:0/14:0) + Phosphatidylcholine(18:2(9Z,12Z)/16:1(9Z)) -> 1-18:2(9Z,12Z)-2-lysophosphatidylcholine + Triacylglycerol (14:0/14:0/16:1(9Z)) in the cytosol. Phospholipid: diacylglycerol acyltransferase (14:0/14:0/16:1(9Z)) (EC 2.3.1.158), encoded by G_Thaps3a_24413 [Thaps3a_24413]. KEGG: R05333
MNXR: MNXR85334
- 1,2-Diacyl-sn-glycerol(14:0/14:0) + Phosphatidylethanolamine(14:0/16:1(9Z)) -> 1-14:0-2-lysophosphatidylethanolamine + Triacylglycerol (14:0/14:0/16:1(9Z)) in the cytosol. Phospholipid: diacylglycerol acyltransferase (14:0/14:0/16:1(9Z)) (EC 2.3.1.158), encoded by G_Thaps3a_24413 [Thaps3a_24413]. KEGG: R05333
MNXR: MNXR85334
- 1,2-Diacyl-sn-glycerol(14:0/14:0) + Phosphatidylethanolamine(16:0/16:1(9Z)) -> 1-16:0-2-lysophosphatidylethanolamine + Triacylglycerol (14:0/14:0/16:1(9Z)) in the cytosol. Phospholipid: diacylglycerol acyltransferase (14:0/14:0/16:1(9Z)) (EC 2.3.1.158), encoded by G_Thaps3a_24413 [Thaps3a_24413]. KEGG: R05333
MNXR: MNXR85334
- 1,2-Diacyl-sn-glycerol(14:0/14:0) + Phosphatidylethanolamine(16:1(9Z)/16:1(9Z)) -> 1-16:1(9Z)-2-lysophosphatidylethanolamine + Triacylglycerol (14:0/14:0/16:1(9Z)) in the cytosol. Phospholipid: diacylglycerol acyltransferase (14:0/14:0/16:1(9Z)) (EC 2.3.1.158), encoded by G_Thaps3a_24413 [Thaps3a_24413]. KEGG: R05333
MNXR: MNXR85334
- 1,2-Diacyl-sn-glycerol(14:0/14:0) + Phosphatidylethanolamine(18:0/16:1(9Z)) -> 1-18:0-2-lysophosphatidylethanolamine + Triacylglycerol (14:0/14:0/16:1(9Z)) in the cytosol. Phospholipid: diacylglycerol acyltransferase (14:0/14:0/16:1(9Z)) (EC 2.3.1.158), encoded by G_Thaps3a_24413 [Thaps3a_24413]. KEGG: R05333
MNXR: MNXR85334
- 1,2-Diacyl-sn-glycerol(14:0/14:0) + Phosphatidylethanolamine(18:1(9Z)/16:1(9Z)) -> 1-18:1(9Z)-2-lysophosphatidylethanolamine + Triacylglycerol (14:0/14:0/16:1(9Z)) in the cytosol. Phospholipid: diacylglycerol acyltransferase (14:0/14:0/16:1(9Z)) (EC 2.3.1.158), encoded by G_Thaps3a_24413 [Thaps3a_24413]. KEGG: R05333
MNXR: MNXR85334
- 1,2-Diacyl-sn-glycerol(14:0/14:0) + Phosphatidylethanolamine(20:5(5Z,8Z,11Z,14Z,17Z)/16:1(9Z)) -> 1-20:5(5Z,8Z,11Z,14Z,17Z)-2-lysophosphatidylethanolamine + Triacylglycerol (14:0/14:0/16:1(9Z)) in the cytosol. Phospholipid: diacylglycerol acyltransferase (14:0/14:0/16:1(9Z)) (EC 2.3.1.158), encoded by G_Thaps3a_24413 [Thaps3a_24413]. KEGG: R05333
MNXR: MNXR85334
- 1,2-Diacyl-sn-glycerol(14:0/14:0) + Phosphatidylethanolamine(22:6(4Z,7Z,10Z,13Z,16Z,19Z)/16:1(9Z)) -> 1-22:6(4Z,7Z,10Z,13Z,16Z,19Z)-2-lysophosphatidylethanolamine + Triacylglycerol (14:0/14:0/16:1(9Z)) in the cytosol. Phospholipid: diacylglycerol acyltransferase (14:0/14:0/16:1(9Z)) (EC 2.3.1.158), encoded by G_Thaps3a_24413 [Thaps3a_24413]. KEGG: R05333
MNXR: MNXR85334
- 1,2-Diacyl-sn-glycerol(14:0/14:0) + Phosphatidylethanolamine(18:2(9Z,12Z)/16:1(9Z)) -> 1-18:2(9Z,12Z)-2-lysophosphatidylethanolamine + Triacylglycerol (14:0/14:0/16:1(9Z)) in the cytosol. Phospholipid: diacylglycerol acyltransferase (14:0/14:0/16:1(9Z)) (EC 2.3.1.158), encoded by G_Thaps3a_24413 [Thaps3a_24413]. KEGG: R05333
MNXR: MNXR85334
- 1,2-Diacyl-sn-glycerol(16:0/14:0) + Phosphatidylcholine(14:0/16:0) -> 1-14:0-2-lysophosphatidylcholine + Triacylglycerol (16:0/14:0/16:0) in the cytosol. Phospholipid: diacylglycerol acyltransferase (16:0/14:0/16:0) (EC 2.3.1.158), encoded by G_Thaps3a_24413 [Thaps3a_24413]. KEGG: R05333
MNXR: MNXR85334
- 1,2-Diacyl-sn-glycerol(16:0/14:0) + Phosphatidylcholine(16:0/16:0) -> 1-16:0-2-lysophosphatidylcholine + Triacylglycerol (16:0/14:0/16:0) in the cytosol. Phospholipid: diacylglycerol acyltransferase (16:0/14:0/16:0) (EC 2.3.1.158), encoded by G_Thaps3a_24413 [Thaps3a_24413]. KEGG: R05333
MNXR: MNXR85334
- 1,2-Diacyl-sn-glycerol(16:0/14:0) + Phosphatidylcholine(16:1(9Z)/16:0) -> 1-16:1(9Z)-2-lysophosphatidylcholine + Triacylglycerol (16:0/14:0/16:0) in the cytosol. Phospholipid: diacylglycerol acyltransferase (16:0/14:0/16:0) (EC 2.3.1.158), encoded by G_Thaps3a_24413 [Thaps3a_24413]. KEGG: R05333
MNXR: MNXR85334
- 1,2-Diacyl-sn-glycerol(16:0/14:0) + Phosphatidylcholine(18:0/16:0) -> 1-18:0-2-lysophosphatidylcholine + Triacylglycerol (16:0/14:0/16:0) in the cytosol. Phospholipid: diacylglycerol acyltransferase (16:0/14:0/16:0) (EC 2.3.1.158), encoded by G_Thaps3a_24413 [Thaps3a_24413]. KEGG: R05333
MNXR: MNXR85334
- 1,2-Diacyl-sn-glycerol(16:0/14:0) + Phosphatidylcholine(18:1(9Z)/16:0) -> 1-18:1(9Z)-2-lysophosphatidylcholine + Triacylglycerol (16:0/14:0/16:0) in the cytosol. Phospholipid: diacylglycerol acyltransferase (16:0/14:0/16:0) (EC 2.3.1.158), encoded by G_Thaps3a_24413 [Thaps3a_24413]. KEGG: R05333
MNXR: MNXR85334
- 1,2-Diacyl-sn-glycerol(16:0/14:0) + Phosphatidylcholine(20:5(5Z,8Z,11Z,14Z,17Z)/16:0) -> 1-20:5(5Z,8Z,11Z,14Z,17Z)-2-lysophosphatidylcholine + Triacylglycerol (16:0/14:0/16:0) in the cytosol. Phospholipid: diacylglycerol acyltransferase (16:0/14:0/16:0) (EC 2.3.1.158), encoded by G_Thaps3a_24413 [Thaps3a_24413]. KEGG: R05333
MNXR: MNXR85334
- 1,2-Diacyl-sn-glycerol(16:0/14:0) + Phosphatidylcholine(22:6(4Z,7Z,10Z,13Z,16Z,19Z)/16:0) -> 1-22:6(4Z,7Z,10Z,13Z,16Z,19Z)-2-lysophosphatidylcholine + Triacylglycerol (16:0/14:0/16:0) in the cytosol. Phospholipid: diacylglycerol acyltransferase (16:0/14:0/16:0) (EC 2.3.1.158), encoded by G_Thaps3a_24413 [Thaps3a_24413]. KEGG: R05333
MNXR: MNXR85334
- 1,2-Diacyl-sn-glycerol(16:0/14:0) + Phosphatidylcholine(18:2(9Z,12Z)/16:0) -> 1-18:2(9Z,12Z)-2-lysophosphatidylcholine + Triacylglycerol (16:0/14:0/16:0) in the cytosol. Phospholipid: diacylglycerol acyltransferase (16:0/14:0/16:0) (EC 2.3.1.158), encoded by G_Thaps3a_24413 [Thaps3a_24413]. KEGG: R05333
MNXR: MNXR85334
- 1,2-Diacyl-sn-glycerol(16:0/14:0) + Phosphatidylethanolamine(14:0/16:0) -> 1-14:0-2-lysophosphatidylethanolamine + Triacylglycerol (16:0/14:0/16:0) in the cytosol. Phospholipid: diacylglycerol acyltransferase (16:0/14:0/16:0) (EC 2.3.1.158), encoded by G_Thaps3a_24413 [Thaps3a_24413]. KEGG: R05333
MNXR: MNXR85334
- 1,2-Diacyl-sn-glycerol(16:0/14:0) + Phosphatidylethanolamine(16:0/16:0) -> 1-16:0-2-lysophosphatidylethanolamine + Triacylglycerol (16:0/14:0/16:0) in the cytosol. Phospholipid: diacylglycerol acyltransferase (16:0/14:0/16:0) (EC 2.3.1.158), encoded by G_Thaps3a_24413 [Thaps3a_24413]. KEGG: R05333
MNXR: MNXR85334
- 1,2-Diacyl-sn-glycerol(16:0/14:0) + Phosphatidylethanolamine(16:1(9Z)/16:0) -> 1-16:1(9Z)-2-lysophosphatidylethanolamine + Triacylglycerol (16:0/14:0/16:0) in the cytosol. Phospholipid: diacylglycerol acyltransferase (16:0/14:0/16:0) (EC 2.3.1.158), encoded by G_Thaps3a_24413 [Thaps3a_24413]. KEGG: R05333
MNXR: MNXR85334
- 1,2-Diacyl-sn-glycerol(16:0/14:0) + Phosphatidylethanolamine(18:0/16:0) -> 1-18:0-2-lysophosphatidylethanolamine + Triacylglycerol (16:0/14:0/16:0) in the cytosol. Phospholipid: diacylglycerol acyltransferase (16:0/14:0/16:0) (EC 2.3.1.158), encoded by G_Thaps3a_24413 [Thaps3a_24413]. KEGG: R05333
MNXR: MNXR85334
- 1,2-Diacyl-sn-glycerol(16:0/14:0) + Phosphatidylethanolamine(18:1(9Z)/16:0) -> 1-18:1(9Z)-2-lysophosphatidylethanolamine + Triacylglycerol (16:0/14:0/16:0) in the cytosol. Phospholipid: diacylglycerol acyltransferase (16:0/14:0/16:0) (EC 2.3.1.158), encoded by G_Thaps3a_24413 [Thaps3a_24413]. KEGG: R05333
MNXR: MNXR85334
- 1,2-Diacyl-sn-glycerol(16:0/14:0) + Phosphatidylethanolamine(20:5(5Z,8Z,11Z,14Z,17Z)/16:0) -> 1-20:5(5Z,8Z,11Z,14Z,17Z)-2-lysophosphatidylethanolamine + Triacylglycerol (16:0/14:0/16:0) in the cytosol. Phospholipid: diacylglycerol acyltransferase (16:0/14:0/16:0) (EC 2.3.1.158), encoded by G_Thaps3a_24413 [Thaps3a_24413]. KEGG: R05333
MNXR: MNXR85334
- 1,2-Diacyl-sn-glycerol(16:0/14:0) + Phosphatidylethanolamine(22:6(4Z,7Z,10Z,13Z,16Z,19Z)/16:0) -> 1-22:6(4Z,7Z,10Z,13Z,16Z,19Z)-2-lysophosphatidylethanolamine + Triacylglycerol (16:0/14:0/16:0) in the cytosol. Phospholipid: diacylglycerol acyltransferase (16:0/14:0/16:0) (EC 2.3.1.158), encoded by G_Thaps3a_24413 [Thaps3a_24413]. KEGG: R05333
MNXR: MNXR85334
- 1,2-Diacyl-sn-glycerol(16:0/14:0) + Phosphatidylethanolamine(18:2(9Z,12Z)/16:0) -> 1-18:2(9Z,12Z)-2-lysophosphatidylethanolamine + Triacylglycerol (16:0/14:0/16:0) in the cytosol. Phospholipid: diacylglycerol acyltransferase (16:0/14:0/16:0) (EC 2.3.1.158), encoded by G_Thaps3a_24413 [Thaps3a_24413]. KEGG: R05333
MNXR: MNXR85334
- 1,2-Diacyl-sn-glycerol(22:6(4Z,7Z,10Z,13Z,16Z,19Z)/20:5(5Z,8Z,11Z,14Z,17Z)) + Phosphatidylcholine(14:0/20:4(5Z,8Z,11Z,14Z)) -> 1-14:0-2-lysophosphatidylcholine + Triacylglycerol (22:6(4Z,7Z,10Z,13Z,16Z,19Z)/20:5(5Z,8Z,11Z,14Z,17Z)/20:4(5Z,8Z,11Z,14Z)) in the cytosol. Phospholipid: diacylglycerol acyltransferase (22:6(4Z,7Z,10Z,13Z,16Z,19Z)/20:5(5Z,8Z,11Z,14Z,17Z)/20:4(5Z,8Z,11Z,14Z)) (EC 2.3.1.158), encoded by G_Thaps3a_24413 [Thaps3a_24413]. KEGG: R05333
MNXR: MNXR85334
- 1,2-Diacyl-sn-glycerol(22:6(4Z,7Z,10Z,13Z,16Z,19Z)/20:5(5Z,8Z,11Z,14Z,17Z)) + Phosphatidylcholine(16:0/20:4(5Z,8Z,11Z,14Z)) -> 1-16:0-2-lysophosphatidylcholine + Triacylglycerol (22:6(4Z,7Z,10Z,13Z,16Z,19Z)/20:5(5Z,8Z,11Z,14Z,17Z)/20:4(5Z,8Z,11Z,14Z)) in the cytosol. Phospholipid: diacylglycerol acyltransferase (22:6(4Z,7Z,10Z,13Z,16Z,19Z)/20:5(5Z,8Z,11Z,14Z,17Z)/20:4(5Z,8Z,11Z,14Z)) (EC 2.3.1.158), encoded by G_Thaps3a_24413 [Thaps3a_24413]. KEGG: R05333
MNXR: MNXR85334
- 1,2-Diacyl-sn-glycerol(22:6(4Z,7Z,10Z,13Z,16Z,19Z)/20:5(5Z,8Z,11Z,14Z,17Z)) + Phosphatidylcholine(16:1(9Z)/20:4(5Z,8Z,11Z,14Z)) -> 1-16:1(9Z)-2-lysophosphatidylcholine + Triacylglycerol (22:6(4Z,7Z,10Z,13Z,16Z,19Z)/20:5(5Z,8Z,11Z,14Z,17Z)/20:4(5Z,8Z,11Z,14Z)) in the cytosol. Phospholipid: diacylglycerol acyltransferase (22:6(4Z,7Z,10Z,13Z,16Z,19Z)/20:5(5Z,8Z,11Z,14Z,17Z)/20:4(5Z,8Z,11Z,14Z)) (EC 2.3.1.158), encoded by G_Thaps3a_24413 [Thaps3a_24413]. KEGG: R05333
MNXR: MNXR85334
- 1,2-Diacyl-sn-glycerol(22:6(4Z,7Z,10Z,13Z,16Z,19Z)/20:5(5Z,8Z,11Z,14Z,17Z)) + Phosphatidylcholine(18:0/20:4(5Z,8Z,11Z,14Z)) -> 1-18:0-2-lysophosphatidylcholine + Triacylglycerol (22:6(4Z,7Z,10Z,13Z,16Z,19Z)/20:5(5Z,8Z,11Z,14Z,17Z)/20:4(5Z,8Z,11Z,14Z)) in the cytosol. Phospholipid: diacylglycerol acyltransferase (22:6(4Z,7Z,10Z,13Z,16Z,19Z)/20:5(5Z,8Z,11Z,14Z,17Z)/20:4(5Z,8Z,11Z,14Z)) (EC 2.3.1.158), encoded by G_Thaps3a_24413 [Thaps3a_24413]. KEGG: R05333
MNXR: MNXR85334
- 1,2-Diacyl-sn-glycerol(22:6(4Z,7Z,10Z,13Z,16Z,19Z)/20:5(5Z,8Z,11Z,14Z,17Z)) + Phosphatidylcholine(18:2(9Z,12Z)/20:4(5Z,8Z,11Z,14Z)) -> 1-18:2(9Z,12Z)-2-lysophosphatidylcholine + Triacylglycerol (22:6(4Z,7Z,10Z,13Z,16Z,19Z)/20:5(5Z,8Z,11Z,14Z,17Z)/20:4(5Z,8Z,11Z,14Z)) in the cytosol. Phospholipid: diacylglycerol acyltransferase (22:6(4Z,7Z,10Z,13Z,16Z,19Z)/20:5(5Z,8Z,11Z,14Z,17Z)/20:4(5Z,8Z,11Z,14Z)) (EC 2.3.1.158), encoded by G_Thaps3a_24413 [Thaps3a_24413]. KEGG: R05333
MNXR: MNXR85334
- 1,2-Diacyl-sn-glycerol(22:6(4Z,7Z,10Z,13Z,16Z,19Z)/20:5(5Z,8Z,11Z,14Z,17Z)) + Phosphatidylcholine(18:1(9Z)/20:4(5Z,8Z,11Z,14Z)) -> 1-18:1(9Z)-2-lysophosphatidylcholine + Triacylglycerol (22:6(4Z,7Z,10Z,13Z,16Z,19Z)/20:5(5Z,8Z,11Z,14Z,17Z)/20:4(5Z,8Z,11Z,14Z)) in the cytosol. Phospholipid: diacylglycerol acyltransferase (22:6(4Z,7Z,10Z,13Z,16Z,19Z)/20:5(5Z,8Z,11Z,14Z,17Z)/20:4(5Z,8Z,11Z,14Z)) (EC 2.3.1.158), encoded by G_Thaps3a_24413 [Thaps3a_24413]. KEGG: R05333
MNXR: MNXR85334
- 1,2-Diacyl-sn-glycerol(22:6(4Z,7Z,10Z,13Z,16Z,19Z)/20:5(5Z,8Z,11Z,14Z,17Z)) + Phosphatidylcholine(20:5(5Z,8Z,11Z,14Z,17Z)/20:4(5Z,8Z,11Z,14Z)) -> 1-20:5(5Z,8Z,11Z,14Z,17Z)-2-lysophosphatidylcholine + Triacylglycerol (22:6(4Z,7Z,10Z,13Z,16Z,19Z)/20:5(5Z,8Z,11Z,14Z,17Z)/20:4(5Z,8Z,11Z,14Z)) in the cytosol. Phospholipid: diacylglycerol acyltransferase (22:6(4Z,7Z,10Z,13Z,16Z,19Z)/20:5(5Z,8Z,11Z,14Z,17Z)/20:4(5Z,8Z,11Z,14Z)) (EC 2.3.1.158), encoded by G_Thaps3a_24413 [Thaps3a_24413]. KEGG: R05333
MNXR: MNXR85334
- 1,2-Diacyl-sn-glycerol(22:6(4Z,7Z,10Z,13Z,16Z,19Z)/20:5(5Z,8Z,11Z,14Z,17Z)) + Phosphatidylcholine(22:6(4Z,7Z,10Z,13Z,16Z,19Z)/20:4(5Z,8Z,11Z,14Z)) -> 1-22:6(4Z,7Z,10Z,13Z,16Z,19Z)-2-lysophosphatidylcholine + Triacylglycerol (22:6(4Z,7Z,10Z,13Z,16Z,19Z)/20:5(5Z,8Z,11Z,14Z,17Z)/20:4(5Z,8Z,11Z,14Z)) in the cytosol. Phospholipid: diacylglycerol acyltransferase (22:6(4Z,7Z,10Z,13Z,16Z,19Z)/20:5(5Z,8Z,11Z,14Z,17Z)/20:4(5Z,8Z,11Z,14Z)) (EC 2.3.1.158), encoded by G_Thaps3a_24413 [Thaps3a_24413]. KEGG: R05333
MNXR: MNXR85334
- 1,2-Diacyl-sn-glycerol(22:6(4Z,7Z,10Z,13Z,16Z,19Z)/20:5(5Z,8Z,11Z,14Z,17Z)) + Phosphatidylethanolamine(14:0/20:4(5Z,8Z,11Z,14Z)) -> 1-14:0-2-lysophosphatidylethanolamine + Triacylglycerol (22:6(4Z,7Z,10Z,13Z,16Z,19Z)/20:5(5Z,8Z,11Z,14Z,17Z)/20:4(5Z,8Z,11Z,14Z)) in the cytosol. Phospholipid: diacylglycerol acyltransferase (22:6(4Z,7Z,10Z,13Z,16Z,19Z)/20:5(5Z,8Z,11Z,14Z,17Z)/20:4(5Z,8Z,11Z,14Z)) (EC 2.3.1.158), encoded by G_Thaps3a_24413 [Thaps3a_24413]. KEGG: R05333
MNXR: MNXR85334
- 1,2-Diacyl-sn-glycerol(22:6(4Z,7Z,10Z,13Z,16Z,19Z)/20:5(5Z,8Z,11Z,14Z,17Z)) + Phosphatidylethanolamine(16:0/20:4(5Z,8Z,11Z,14Z)) -> 1-16:0-2-lysophosphatidylethanolamine + Triacylglycerol (22:6(4Z,7Z,10Z,13Z,16Z,19Z)/20:5(5Z,8Z,11Z,14Z,17Z)/20:4(5Z,8Z,11Z,14Z)) in the cytosol. Phospholipid: diacylglycerol acyltransferase (22:6(4Z,7Z,10Z,13Z,16Z,19Z)/20:5(5Z,8Z,11Z,14Z,17Z)/20:4(5Z,8Z,11Z,14Z)) (EC 2.3.1.158), encoded by G_Thaps3a_24413 [Thaps3a_24413]. KEGG: R05333
MNXR: MNXR85334
- 1,2-Diacyl-sn-glycerol(22:6(4Z,7Z,10Z,13Z,16Z,19Z)/20:5(5Z,8Z,11Z,14Z,17Z)) + Phosphatidylethanolamine(16:1(9Z)/20:4(5Z,8Z,11Z,14Z)) -> 1-16:1(9Z)-2-lysophosphatidylethanolamine + Triacylglycerol (22:6(4Z,7Z,10Z,13Z,16Z,19Z)/20:5(5Z,8Z,11Z,14Z,17Z)/20:4(5Z,8Z,11Z,14Z)) in the cytosol. Phospholipid: diacylglycerol acyltransferase (22:6(4Z,7Z,10Z,13Z,16Z,19Z)/20:5(5Z,8Z,11Z,14Z,17Z)/20:4(5Z,8Z,11Z,14Z)) (EC 2.3.1.158), encoded by G_Thaps3a_24413 [Thaps3a_24413]. KEGG: R05333
MNXR: MNXR85334
- 1,2-Diacyl-sn-glycerol(22:6(4Z,7Z,10Z,13Z,16Z,19Z)/20:5(5Z,8Z,11Z,14Z,17Z)) + Phosphatidylethanolamine(18:0/20:4(5Z,8Z,11Z,14Z)) -> 1-18:0-2-lysophosphatidylethanolamine + Triacylglycerol (22:6(4Z,7Z,10Z,13Z,16Z,19Z)/20:5(5Z,8Z,11Z,14Z,17Z)/20:4(5Z,8Z,11Z,14Z)) in the cytosol. Phospholipid: diacylglycerol acyltransferase (22:6(4Z,7Z,10Z,13Z,16Z,19Z)/20:5(5Z,8Z,11Z,14Z,17Z)/20:4(5Z,8Z,11Z,14Z)) (EC 2.3.1.158), encoded by G_Thaps3a_24413 [Thaps3a_24413]. KEGG: R05333
MNXR: MNXR85334
- 1,2-Diacyl-sn-glycerol(22:6(4Z,7Z,10Z,13Z,16Z,19Z)/20:5(5Z,8Z,11Z,14Z,17Z)) + Phosphatidylethanolamine(18:2(9Z,12Z)/20:4(5Z,8Z,11Z,14Z)) -> 1-18:2(9Z,12Z)-2-lysophosphatidylethanolamine + Triacylglycerol (22:6(4Z,7Z,10Z,13Z,16Z,19Z)/20:5(5Z,8Z,11Z,14Z,17Z)/20:4(5Z,8Z,11Z,14Z)) in the cytosol. Phospholipid: diacylglycerol acyltransferase (22:6(4Z,7Z,10Z,13Z,16Z,19Z)/20:5(5Z,8Z,11Z,14Z,17Z)/20:4(5Z,8Z,11Z,14Z)) (EC 2.3.1.158), encoded by G_Thaps3a_24413 [Thaps3a_24413]. KEGG: R05333
MNXR: MNXR85334
- 1,2-Diacyl-sn-glycerol(22:6(4Z,7Z,10Z,13Z,16Z,19Z)/20:5(5Z,8Z,11Z,14Z,17Z)) + Phosphatidylethanolamine(18:1(9Z)/20:4(5Z,8Z,11Z,14Z)) -> 1-18:1(9Z)-2-lysophosphatidylethanolamine + Triacylglycerol (22:6(4Z,7Z,10Z,13Z,16Z,19Z)/20:5(5Z,8Z,11Z,14Z,17Z)/20:4(5Z,8Z,11Z,14Z)) in the cytosol. Phospholipid: diacylglycerol acyltransferase (22:6(4Z,7Z,10Z,13Z,16Z,19Z)/20:5(5Z,8Z,11Z,14Z,17Z)/20:4(5Z,8Z,11Z,14Z)) (EC 2.3.1.158), encoded by G_Thaps3a_24413 [Thaps3a_24413]. KEGG: R05333
MNXR: MNXR85334
- 1,2-Diacyl-sn-glycerol(22:6(4Z,7Z,10Z,13Z,16Z,19Z)/20:5(5Z,8Z,11Z,14Z,17Z)) + Phosphatidylethanolamine(20:5(5Z,8Z,11Z,14Z,17Z)/20:4(5Z,8Z,11Z,14Z)) -> 1-20:5(5Z,8Z,11Z,14Z,17Z)-2-lysophosphatidylethanolamine + Triacylglycerol (22:6(4Z,7Z,10Z,13Z,16Z,19Z)/20:5(5Z,8Z,11Z,14Z,17Z)/20:4(5Z,8Z,11Z,14Z)) in the cytosol. Phospholipid: diacylglycerol acyltransferase (22:6(4Z,7Z,10Z,13Z,16Z,19Z)/20:5(5Z,8Z,11Z,14Z,17Z)/20:4(5Z,8Z,11Z,14Z)) (EC 2.3.1.158), encoded by G_Thaps3a_24413 [Thaps3a_24413]. KEGG: R05333
MNXR: MNXR85334
- 1,2-Diacyl-sn-glycerol(22:6(4Z,7Z,10Z,13Z,16Z,19Z)/20:5(5Z,8Z,11Z,14Z,17Z)) + Phosphatidylethanolamine(22:6(4Z,7Z,10Z,13Z,16Z,19Z)/20:4(5Z,8Z,11Z,14Z)) -> 1-22:6(4Z,7Z,10Z,13Z,16Z,19Z)-2-lysophosphatidylethanolamine + Triacylglycerol (22:6(4Z,7Z,10Z,13Z,16Z,19Z)/20:5(5Z,8Z,11Z,14Z,17Z)/20:4(5Z,8Z,11Z,14Z)) in the cytosol. Phospholipid: diacylglycerol acyltransferase (22:6(4Z,7Z,10Z,13Z,16Z,19Z)/20:5(5Z,8Z,11Z,14Z,17Z)/20:4(5Z,8Z,11Z,14Z)) (EC 2.3.1.158), encoded by G_Thaps3a_24413 [Thaps3a_24413]. KEGG: R05333
MNXR: MNXR85334
- 1,2-Diacyl-sn-glycerol(22:6(4Z,7Z,10Z,13Z,16Z,19Z)/20:5(5Z,8Z,11Z,14Z,17Z)) + Phosphatidylcholine(14:0/22:6(4Z,7Z,10Z,13Z,16Z,19Z)) -> 1-14:0-2-lysophosphatidylcholine + Triacylglycerol (22:6(4Z,7Z,10Z,13Z,16Z,19Z)/20:5(5Z,8Z,11Z,14Z,17Z)/22:6(4Z,7Z,10Z,13Z,16Z,19Z)) in the cytosol. Phospholipid: diacylglycerol acyltransferase (22:6(4Z,7Z,10Z,13Z,16Z,19Z)/20:5(5Z,8Z,11Z,14Z,17Z)/22:6(4Z,7Z,10Z,13Z,16Z,19Z)) (EC 2.3.1.158), encoded by G_Thaps3a_24413 [Thaps3a_24413]. KEGG: R05333
MNXR: MNXR85334
- 1,2-Diacyl-sn-glycerol(22:6(4Z,7Z,10Z,13Z,16Z,19Z)/20:5(5Z,8Z,11Z,14Z,17Z)) + Phosphatidylcholine(16:0/22:6(4Z,7Z,10Z,13Z,16Z,19Z)) -> 1-16:0-2-lysophosphatidylcholine + Triacylglycerol (22:6(4Z,7Z,10Z,13Z,16Z,19Z)/20:5(5Z,8Z,11Z,14Z,17Z)/22:6(4Z,7Z,10Z,13Z,16Z,19Z)) in the cytosol. Phospholipid: diacylglycerol acyltransferase (22:6(4Z,7Z,10Z,13Z,16Z,19Z)/20:5(5Z,8Z,11Z,14Z,17Z)/22:6(4Z,7Z,10Z,13Z,16Z,19Z)) (EC 2.3.1.158), encoded by G_Thaps3a_24413 [Thaps3a_24413]. KEGG: R05333
MNXR: MNXR85334
- 1,2-Diacyl-sn-glycerol(22:6(4Z,7Z,10Z,13Z,16Z,19Z)/20:5(5Z,8Z,11Z,14Z,17Z)) + Phosphatidylcholine(16:1(9Z)/22:6(4Z,7Z,10Z,13Z,16Z,19Z)) -> 1-16:1(9Z)-2-lysophosphatidylcholine + Triacylglycerol (22:6(4Z,7Z,10Z,13Z,16Z,19Z)/20:5(5Z,8Z,11Z,14Z,17Z)/22:6(4Z,7Z,10Z,13Z,16Z,19Z)) in the cytosol. Phospholipid: diacylglycerol acyltransferase (22:6(4Z,7Z,10Z,13Z,16Z,19Z)/20:5(5Z,8Z,11Z,14Z,17Z)/22:6(4Z,7Z,10Z,13Z,16Z,19Z)) (EC 2.3.1.158), encoded by G_Thaps3a_24413 [Thaps3a_24413]. KEGG: R05333
MNXR: MNXR85334
- 1,2-Diacyl-sn-glycerol(22:6(4Z,7Z,10Z,13Z,16Z,19Z)/20:5(5Z,8Z,11Z,14Z,17Z)) + Phosphatidylcholine(18:0/22:6(4Z,7Z,10Z,13Z,16Z,19Z)) -> 1-18:0-2-lysophosphatidylcholine + Triacylglycerol (22:6(4Z,7Z,10Z,13Z,16Z,19Z)/20:5(5Z,8Z,11Z,14Z,17Z)/22:6(4Z,7Z,10Z,13Z,16Z,19Z)) in the cytosol. Phospholipid: diacylglycerol acyltransferase (22:6(4Z,7Z,10Z,13Z,16Z,19Z)/20:5(5Z,8Z,11Z,14Z,17Z)/22:6(4Z,7Z,10Z,13Z,16Z,19Z)) (EC 2.3.1.158), encoded by G_Thaps3a_24413 [Thaps3a_24413]. KEGG: R05333
MNXR: MNXR85334
- 1,2-Diacyl-sn-glycerol(22:6(4Z,7Z,10Z,13Z,16Z,19Z)/20:5(5Z,8Z,11Z,14Z,17Z)) + Phosphatidylcholine(18:1(9Z)/22:6(4Z,7Z,10Z,13Z,16Z,19Z)) -> 1-18:1(9Z)-2-lysophosphatidylcholine + Triacylglycerol (22:6(4Z,7Z,10Z,13Z,16Z,19Z)/20:5(5Z,8Z,11Z,14Z,17Z)/22:6(4Z,7Z,10Z,13Z,16Z,19Z)) in the cytosol. Phospholipid: diacylglycerol acyltransferase (22:6(4Z,7Z,10Z,13Z,16Z,19Z)/20:5(5Z,8Z,11Z,14Z,17Z)/22:6(4Z,7Z,10Z,13Z,16Z,19Z)) (EC 2.3.1.158), encoded by G_Thaps3a_24413 [Thaps3a_24413]. KEGG: R05333
MNXR: MNXR85334
- 1,2-Diacyl-sn-glycerol(22:6(4Z,7Z,10Z,13Z,16Z,19Z)/20:5(5Z,8Z,11Z,14Z,17Z)) + Phosphatidylcholine(20:5(5Z,8Z,11Z,14Z,17Z)/22:6(4Z,7Z,10Z,13Z,16Z,19Z)) -> 1-20:5(5Z,8Z,11Z,14Z,17Z)-2-lysophosphatidylcholine + Triacylglycerol (22:6(4Z,7Z,10Z,13Z,16Z,19Z)/20:5(5Z,8Z,11Z,14Z,17Z)/22:6(4Z,7Z,10Z,13Z,16Z,19Z)) in the cytosol. Phospholipid: diacylglycerol acyltransferase (22:6(4Z,7Z,10Z,13Z,16Z,19Z)/20:5(5Z,8Z,11Z,14Z,17Z)/22:6(4Z,7Z,10Z,13Z,16Z,19Z)) (EC 2.3.1.158), encoded by G_Thaps3a_24413 [Thaps3a_24413]. KEGG: R05333
MNXR: MNXR85334
- 1,2-Diacyl-sn-glycerol(22:6(4Z,7Z,10Z,13Z,16Z,19Z)/20:5(5Z,8Z,11Z,14Z,17Z)) + Phosphatidylcholine(22:6(4Z,7Z,10Z,13Z,16Z,19Z)/22:6(4Z,7Z,10Z,13Z,16Z,19Z)) -> 1-22:6(4Z,7Z,10Z,13Z,16Z,19Z)-2-lysophosphatidylcholine + Triacylglycerol (22:6(4Z,7Z,10Z,13Z,16Z,19Z)/20:5(5Z,8Z,11Z,14Z,17Z)/22:6(4Z,7Z,10Z,13Z,16Z,19Z)) in the cytosol. Phospholipid: diacylglycerol acyltransferase (22:6(4Z,7Z,10Z,13Z,16Z,19Z)/20:5(5Z,8Z,11Z,14Z,17Z)/22:6(4Z,7Z,10Z,13Z,16Z,19Z)) (EC 2.3.1.158), encoded by G_Thaps3a_24413 [Thaps3a_24413]. KEGG: R05333
MNXR: MNXR85334
- 1,2-Diacyl-sn-glycerol(22:6(4Z,7Z,10Z,13Z,16Z,19Z)/20:5(5Z,8Z,11Z,14Z,17Z)) + Phosphatidylcholine(18:2(9Z,12Z)/22:6(4Z,7Z,10Z,13Z,16Z,19Z)) -> 1-18:2(9Z,12Z)-2-lysophosphatidylcholine + Triacylglycerol (22:6(4Z,7Z,10Z,13Z,16Z,19Z)/20:5(5Z,8Z,11Z,14Z,17Z)/22:6(4Z,7Z,10Z,13Z,16Z,19Z)) in the cytosol. Phospholipid: diacylglycerol acyltransferase (22:6(4Z,7Z,10Z,13Z,16Z,19Z)/20:5(5Z,8Z,11Z,14Z,17Z)/22:6(4Z,7Z,10Z,13Z,16Z,19Z)) (EC 2.3.1.158), encoded by G_Thaps3a_24413 [Thaps3a_24413]. KEGG: R05333
MNXR: MNXR85334
- 1,2-Diacyl-sn-glycerol(22:6(4Z,7Z,10Z,13Z,16Z,19Z)/20:5(5Z,8Z,11Z,14Z,17Z)) + Phosphatidylethanolamine(14:0/22:6(4Z,7Z,10Z,13Z,16Z,19Z)) -> 1-14:0-2-lysophosphatidylethanolamine + Triacylglycerol (22:6(4Z,7Z,10Z,13Z,16Z,19Z)/20:5(5Z,8Z,11Z,14Z,17Z)/22:6(4Z,7Z,10Z,13Z,16Z,19Z)) in the cytosol. Phospholipid: diacylglycerol acyltransferase (22:6(4Z,7Z,10Z,13Z,16Z,19Z)/20:5(5Z,8Z,11Z,14Z,17Z)/22:6(4Z,7Z,10Z,13Z,16Z,19Z)) (EC 2.3.1.158), encoded by G_Thaps3a_24413 [Thaps3a_24413]. KEGG: R05333
MNXR: MNXR85334
- 1,2-Diacyl-sn-glycerol(22:6(4Z,7Z,10Z,13Z,16Z,19Z)/20:5(5Z,8Z,11Z,14Z,17Z)) + Phosphatidylethanolamine(16:0/22:6(4Z,7Z,10Z,13Z,16Z,19Z)) -> 1-16:0-2-lysophosphatidylethanolamine + Triacylglycerol (22:6(4Z,7Z,10Z,13Z,16Z,19Z)/20:5(5Z,8Z,11Z,14Z,17Z)/22:6(4Z,7Z,10Z,13Z,16Z,19Z)) in the cytosol. Phospholipid: diacylglycerol acyltransferase (22:6(4Z,7Z,10Z,13Z,16Z,19Z)/20:5(5Z,8Z,11Z,14Z,17Z)/22:6(4Z,7Z,10Z,13Z,16Z,19Z)) (EC 2.3.1.158), encoded by G_Thaps3a_24413 [Thaps3a_24413]. KEGG: R05333
MNXR: MNXR85334
- 1,2-Diacyl-sn-glycerol(22:6(4Z,7Z,10Z,13Z,16Z,19Z)/20:5(5Z,8Z,11Z,14Z,17Z)) + Phosphatidylethanolamine(16:1(9Z)/22:6(4Z,7Z,10Z,13Z,16Z,19Z)) -> 1-16:1(9Z)-2-lysophosphatidylethanolamine + Triacylglycerol (22:6(4Z,7Z,10Z,13Z,16Z,19Z)/20:5(5Z,8Z,11Z,14Z,17Z)/22:6(4Z,7Z,10Z,13Z,16Z,19Z)) in the cytosol. Phospholipid: diacylglycerol acyltransferase (22:6(4Z,7Z,10Z,13Z,16Z,19Z)/20:5(5Z,8Z,11Z,14Z,17Z)/22:6(4Z,7Z,10Z,13Z,16Z,19Z)) (EC 2.3.1.158), encoded by G_Thaps3a_24413 [Thaps3a_24413]. KEGG: R05333
MNXR: MNXR85334
- 1,2-Diacyl-sn-glycerol(22:6(4Z,7Z,10Z,13Z,16Z,19Z)/20:5(5Z,8Z,11Z,14Z,17Z)) + Phosphatidylethanolamine(18:0/22:6(4Z,7Z,10Z,13Z,16Z,19Z)) -> 1-18:0-2-lysophosphatidylethanolamine + Triacylglycerol (22:6(4Z,7Z,10Z,13Z,16Z,19Z)/20:5(5Z,8Z,11Z,14Z,17Z)/22:6(4Z,7Z,10Z,13Z,16Z,19Z)) in the cytosol. Phospholipid: diacylglycerol acyltransferase (22:6(4Z,7Z,10Z,13Z,16Z,19Z)/20:5(5Z,8Z,11Z,14Z,17Z)/22:6(4Z,7Z,10Z,13Z,16Z,19Z)) (EC 2.3.1.158), encoded by G_Thaps3a_24413 [Thaps3a_24413]. KEGG: R05333
MNXR: MNXR85334
- 1,2-Diacyl-sn-glycerol(22:6(4Z,7Z,10Z,13Z,16Z,19Z)/20:5(5Z,8Z,11Z,14Z,17Z)) + Phosphatidylethanolamine(18:1(9Z)/22:6(4Z,7Z,10Z,13Z,16Z,19Z)) -> 1-18:1(9Z)-2-lysophosphatidylethanolamine + Triacylglycerol (22:6(4Z,7Z,10Z,13Z,16Z,19Z)/20:5(5Z,8Z,11Z,14Z,17Z)/22:6(4Z,7Z,10Z,13Z,16Z,19Z)) in the cytosol. Phospholipid: diacylglycerol acyltransferase (22:6(4Z,7Z,10Z,13Z,16Z,19Z)/20:5(5Z,8Z,11Z,14Z,17Z)/22:6(4Z,7Z,10Z,13Z,16Z,19Z)) (EC 2.3.1.158), encoded by G_Thaps3a_24413 [Thaps3a_24413]. KEGG: R05333
MNXR: MNXR85334
- 1,2-Diacyl-sn-glycerol(22:6(4Z,7Z,10Z,13Z,16Z,19Z)/20:5(5Z,8Z,11Z,14Z,17Z)) + Phosphatidylethanolamine(20:5(5Z,8Z,11Z,14Z,17Z)/22:6(4Z,7Z,10Z,13Z,16Z,19Z)) -> 1-20:5(5Z,8Z,11Z,14Z,17Z)-2-lysophosphatidylethanolamine + Triacylglycerol (22:6(4Z,7Z,10Z,13Z,16Z,19Z)/20:5(5Z,8Z,11Z,14Z,17Z)/22:6(4Z,7Z,10Z,13Z,16Z,19Z)) in the cytosol. Phospholipid: diacylglycerol acyltransferase (22:6(4Z,7Z,10Z,13Z,16Z,19Z)/20:5(5Z,8Z,11Z,14Z,17Z)/22:6(4Z,7Z,10Z,13Z,16Z,19Z)) (EC 2.3.1.158), encoded by G_Thaps3a_24413 [Thaps3a_24413]. KEGG: R05333
MNXR: MNXR85334
- 1,2-Diacyl-sn-glycerol(22:6(4Z,7Z,10Z,13Z,16Z,19Z)/20:5(5Z,8Z,11Z,14Z,17Z)) + Phosphatidylethanolamine(22:6(4Z,7Z,10Z,13Z,16Z,19Z)/22:6(4Z,7Z,10Z,13Z,16Z,19Z)) -> 1-22:6(4Z,7Z,10Z,13Z,16Z,19Z)-2-lysophosphatidylethanolamine + Triacylglycerol (22:6(4Z,7Z,10Z,13Z,16Z,19Z)/20:5(5Z,8Z,11Z,14Z,17Z)/22:6(4Z,7Z,10Z,13Z,16Z,19Z)) in the cytosol. Phospholipid: diacylglycerol acyltransferase (22:6(4Z,7Z,10Z,13Z,16Z,19Z)/20:5(5Z,8Z,11Z,14Z,17Z)/22:6(4Z,7Z,10Z,13Z,16Z,19Z)) (EC 2.3.1.158), encoded by G_Thaps3a_24413 [Thaps3a_24413]. KEGG: R05333
MNXR: MNXR85334
- 1,2-Diacyl-sn-glycerol(22:6(4Z,7Z,10Z,13Z,16Z,19Z)/20:5(5Z,8Z,11Z,14Z,17Z)) + Phosphatidylethanolamine(18:2(9Z,12Z)/22:6(4Z,7Z,10Z,13Z,16Z,19Z)) -> 1-18:2(9Z,12Z)-2-lysophosphatidylethanolamine + Triacylglycerol (22:6(4Z,7Z,10Z,13Z,16Z,19Z)/20:5(5Z,8Z,11Z,14Z,17Z)/22:6(4Z,7Z,10Z,13Z,16Z,19Z)) in the cytosol. Phospholipid: diacylglycerol acyltransferase (22:6(4Z,7Z,10Z,13Z,16Z,19Z)/20:5(5Z,8Z,11Z,14Z,17Z)/22:6(4Z,7Z,10Z,13Z,16Z,19Z)) (EC 2.3.1.158), encoded by G_Thaps3a_24413 [Thaps3a_24413]. KEGG: R05333
MNXR: MNXR85334
- 1,2-Diacyl-sn-glycerol(14:0/20:5(5Z,8Z,11Z,14Z,17Z)) + Phosphatidylcholine(14:0/18:3(6Z,9Z,12Z)) -> 1-14:0-2-lysophosphatidylcholine + Triacylglycerol (14:0/20:5(5Z,8Z,11Z,14Z,17Z)/18:3(6Z,9Z,12Z)) in the cytosol. Phospholipid: diacylglycerol acyltransferase (14:0/20:5(5Z,8Z,11Z,14Z,17Z)/18:3(6Z,9Z,12Z)) (EC 2.3.1.158), encoded by G_Thaps3a_24413 [Thaps3a_24413]. KEGG: R05333
MNXR: MNXR85334
- 1,2-Diacyl-sn-glycerol(14:0/20:5(5Z,8Z,11Z,14Z,17Z)) + Phosphatidylcholine(16:0/18:3(6Z,9Z,12Z)) -> 1-16:0-2-lysophosphatidylcholine + Triacylglycerol (14:0/20:5(5Z,8Z,11Z,14Z,17Z)/18:3(6Z,9Z,12Z)) in the cytosol. Phospholipid: diacylglycerol acyltransferase (14:0/20:5(5Z,8Z,11Z,14Z,17Z)/18:3(6Z,9Z,12Z)) (EC 2.3.1.158), encoded by G_Thaps3a_24413 [Thaps3a_24413]. KEGG: R05333
MNXR: MNXR85334
- 1,2-Diacyl-sn-glycerol(14:0/20:5(5Z,8Z,11Z,14Z,17Z)) + Phosphatidylcholine(16:1(9Z)/18:3(6Z,9Z,12Z)) -> 1-16:1(9Z)-2-lysophosphatidylcholine + Triacylglycerol (14:0/20:5(5Z,8Z,11Z,14Z,17Z)/18:3(6Z,9Z,12Z)) in the cytosol. Phospholipid: diacylglycerol acyltransferase (14:0/20:5(5Z,8Z,11Z,14Z,17Z)/18:3(6Z,9Z,12Z)) (EC 2.3.1.158), encoded by G_Thaps3a_24413 [Thaps3a_24413]. KEGG: R05333
MNXR: MNXR85334
- 1,2-Diacyl-sn-glycerol(14:0/20:5(5Z,8Z,11Z,14Z,17Z)) + Phosphatidylcholine(18:0/18:3(6Z,9Z,12Z)) -> 1-18:0-2-lysophosphatidylcholine + Triacylglycerol (14:0/20:5(5Z,8Z,11Z,14Z,17Z)/18:3(6Z,9Z,12Z)) in the cytosol. Phospholipid: diacylglycerol acyltransferase (14:0/20:5(5Z,8Z,11Z,14Z,17Z)/18:3(6Z,9Z,12Z)) (EC 2.3.1.158), encoded by G_Thaps3a_24413 [Thaps3a_24413]. KEGG: R05333
MNXR: MNXR85334
- 1,2-Diacyl-sn-glycerol(14:0/20:5(5Z,8Z,11Z,14Z,17Z)) + Phosphatidylcholine(18:2(9Z,12Z)/18:3(6Z,9Z,12Z)) -> 1-18:2(9Z,12Z)-2-lysophosphatidylcholine + Triacylglycerol (14:0/20:5(5Z,8Z,11Z,14Z,17Z)/18:3(6Z,9Z,12Z)) in the cytosol. Phospholipid: diacylglycerol acyltransferase (14:0/20:5(5Z,8Z,11Z,14Z,17Z)/18:3(6Z,9Z,12Z)) (EC 2.3.1.158), encoded by G_Thaps3a_24413 [Thaps3a_24413]. KEGG: R05333
MNXR: MNXR85334
- 1,2-Diacyl-sn-glycerol(14:0/20:5(5Z,8Z,11Z,14Z,17Z)) + Phosphatidylcholine(18:1(9Z)/18:3(6Z,9Z,12Z)) -> 1-18:1(9Z)-2-lysophosphatidylcholine + Triacylglycerol (14:0/20:5(5Z,8Z,11Z,14Z,17Z)/18:3(6Z,9Z,12Z)) in the cytosol. Phospholipid: diacylglycerol acyltransferase (14:0/20:5(5Z,8Z,11Z,14Z,17Z)/18:3(6Z,9Z,12Z)) (EC 2.3.1.158), encoded by G_Thaps3a_24413 [Thaps3a_24413]. KEGG: R05333
MNXR: MNXR85334
- 1,2-Diacyl-sn-glycerol(14:0/20:5(5Z,8Z,11Z,14Z,17Z)) + Phosphatidylcholine(20:5(5Z,8Z,11Z,14Z,17Z)/18:3(6Z,9Z,12Z)) -> 1-20:5(5Z,8Z,11Z,14Z,17Z)-2-lysophosphatidylcholine + Triacylglycerol (14:0/20:5(5Z,8Z,11Z,14Z,17Z)/18:3(6Z,9Z,12Z)) in the cytosol. Phospholipid: diacylglycerol acyltransferase (14:0/20:5(5Z,8Z,11Z,14Z,17Z)/18:3(6Z,9Z,12Z)) (EC 2.3.1.158), encoded by G_Thaps3a_24413 [Thaps3a_24413]. KEGG: R05333
MNXR: MNXR85334
- 1,2-Diacyl-sn-glycerol(14:0/20:5(5Z,8Z,11Z,14Z,17Z)) + Phosphatidylcholine(22:6(4Z,7Z,10Z,13Z,16Z,19Z)/18:3(6Z,9Z,12Z)) -> 1-22:6(4Z,7Z,10Z,13Z,16Z,19Z)-2-lysophosphatidylcholine + Triacylglycerol (14:0/20:5(5Z,8Z,11Z,14Z,17Z)/18:3(6Z,9Z,12Z)) in the cytosol. Phospholipid: diacylglycerol acyltransferase (14:0/20:5(5Z,8Z,11Z,14Z,17Z)/18:3(6Z,9Z,12Z)) (EC 2.3.1.158), encoded by G_Thaps3a_24413 [Thaps3a_24413]. KEGG: R05333
MNXR: MNXR85334
- 1,2-Diacyl-sn-glycerol(14:0/20:5(5Z,8Z,11Z,14Z,17Z)) + Phosphatidylethanolamine(14:0/18:3(6Z,9Z,12Z)) -> 1-14:0-2-lysophosphatidylethanolamine + Triacylglycerol (14:0/20:5(5Z,8Z,11Z,14Z,17Z)/18:3(6Z,9Z,12Z)) in the cytosol. Phospholipid: diacylglycerol acyltransferase (14:0/20:5(5Z,8Z,11Z,14Z,17Z)/18:3(6Z,9Z,12Z)) (EC 2.3.1.158), encoded by G_Thaps3a_24413 [Thaps3a_24413]. KEGG: R05333
MNXR: MNXR85334
- 1,2-Diacyl-sn-glycerol(14:0/20:5(5Z,8Z,11Z,14Z,17Z)) + Phosphatidylethanolamine(16:0/18:3(6Z,9Z,12Z)) -> 1-16:0-2-lysophosphatidylethanolamine + Triacylglycerol (14:0/20:5(5Z,8Z,11Z,14Z,17Z)/18:3(6Z,9Z,12Z)) in the cytosol. Phospholipid: diacylglycerol acyltransferase (14:0/20:5(5Z,8Z,11Z,14Z,17Z)/18:3(6Z,9Z,12Z)) (EC 2.3.1.158), encoded by G_Thaps3a_24413 [Thaps3a_24413]. KEGG: R05333
MNXR: MNXR85334
- 1,2-Diacyl-sn-glycerol(14:0/20:5(5Z,8Z,11Z,14Z,17Z)) + Phosphatidylethanolamine(16:1(9Z)/18:3(6Z,9Z,12Z)) -> 1-16:1(9Z)-2-lysophosphatidylethanolamine + Triacylglycerol (14:0/20:5(5Z,8Z,11Z,14Z,17Z)/18:3(6Z,9Z,12Z)) in the cytosol. Phospholipid: diacylglycerol acyltransferase (14:0/20:5(5Z,8Z,11Z,14Z,17Z)/18:3(6Z,9Z,12Z)) (EC 2.3.1.158), encoded by G_Thaps3a_24413 [Thaps3a_24413]. KEGG: R05333
MNXR: MNXR85334
- 1,2-Diacyl-sn-glycerol(14:0/20:5(5Z,8Z,11Z,14Z,17Z)) + Phosphatidylethanolamine(18:0/18:3(6Z,9Z,12Z)) -> 1-18:0-2-lysophosphatidylethanolamine + Triacylglycerol (14:0/20:5(5Z,8Z,11Z,14Z,17Z)/18:3(6Z,9Z,12Z)) in the cytosol. Phospholipid: diacylglycerol acyltransferase (14:0/20:5(5Z,8Z,11Z,14Z,17Z)/18:3(6Z,9Z,12Z)) (EC 2.3.1.158), encoded by G_Thaps3a_24413 [Thaps3a_24413]. KEGG: R05333
MNXR: MNXR85334
- 1,2-Diacyl-sn-glycerol(14:0/20:5(5Z,8Z,11Z,14Z,17Z)) + Phosphatidylethanolamine(18:2(9Z,12Z)/18:3(6Z,9Z,12Z)) -> 1-18:2(9Z,12Z)-2-lysophosphatidylethanolamine + Triacylglycerol (14:0/20:5(5Z,8Z,11Z,14Z,17Z)/18:3(6Z,9Z,12Z)) in the cytosol. Phospholipid: diacylglycerol acyltransferase (14:0/20:5(5Z,8Z,11Z,14Z,17Z)/18:3(6Z,9Z,12Z)) (EC 2.3.1.158), encoded by G_Thaps3a_24413 [Thaps3a_24413]. KEGG: R05333
MNXR: MNXR85334
- 1,2-Diacyl-sn-glycerol(14:0/20:5(5Z,8Z,11Z,14Z,17Z)) + Phosphatidylethanolamine(18:1(9Z)/18:3(6Z,9Z,12Z)) -> 1-18:1(9Z)-2-lysophosphatidylethanolamine + Triacylglycerol (14:0/20:5(5Z,8Z,11Z,14Z,17Z)/18:3(6Z,9Z,12Z)) in the cytosol. Phospholipid: diacylglycerol acyltransferase (14:0/20:5(5Z,8Z,11Z,14Z,17Z)/18:3(6Z,9Z,12Z)) (EC 2.3.1.158), encoded by G_Thaps3a_24413 [Thaps3a_24413]. KEGG: R05333
MNXR: MNXR85334